Pathway: Bacterial chemotaxis - Bacillus cereus F837/76
KEGG pathway bcf02030
Organism: Bacillus cereus F837/76 (Prokaryotes > Bacteria > Bacilli > Bacillus)
The steps and any description are KEGG's general ones. This genome's genes are matched to them by orthology.
Class: Cellular Processes > Cell motility

Chemotaxis is the process by which cells sense chemical gradients in their environment and then move towards more favorable conditions. In chemotaxis, events at the receptors control autophosphorylation of the CheA histidine kinase, and the phosphohistidine is the substrate for the response regulator CheY, which catalyzes the transfer of the phosphoryl group to a conserved aspartate. The resulting CheY-P can interact with the switch mechanism in the motor. This interaction causes a change in behavior, such as in direction or speed of rotation of flagella.

Interactions and regulation (reference wiring, genes placed by orthology):
  Key: -> activation, -| inhibition, => induced expression, =| repressed expression, --- binding, -+- dissociation, ..> indirect effect, -/- lost interaction, ... state change.
  bcf_05015 [cheA]/bcf_08225 [cheA] -> bcf_08220 [cheY]; bcf_08355 [cheV] (phosphorylation)
  bcf_08220 [cheY] ..> the complex of bcf_08395 [fliM] + bcf_08310 [fliG]
  the complex of bcf_08395 [fliM] + bcf_08310 [fliG] ..> the complex of bcf_08210 [motA]/bcf_22585 [motA] + bcf_08215 [motB]/bcf_22580 [motB]
  bcf_05010 [cheR]/bcf_08245 [cheR] -> bcf_02875 [mcp]/bcf_02940 [mcp] (methylation, inhibition)
  bcf_02875 [mcp]/bcf_02940 [mcp] -> bcf_05015 [cheA]/bcf_08225 [cheA]
  D-Ribose -> bcf_03435 [rbsB]

Genes:
  bcf_05010: Chemotaxis protein methyltransferase CheR [K00575; EC 2.1.1.80]
  bcf_08245: Chemotaxis protein methyltransferase CheR [K00575; EC 2.1.1.80]
  bcf_08310: flagellar motor switch protein FliG [K02410]
  bcf_08395: flagellar motor switch protein FliM [K02416]
  bcf_08210: Flagellar motor rotation protein MotA [K02556]
  bcf_22585: Flagellar motor rotation protein MotA [K02556]
  bcf_08215: Flagellar motor rotation protein MotB [K02557]
  bcf_22580: Flagellar motor rotation protein MotB [K02557]
  bcf_02875: methyl-accepting chemotaxis protein [K03406]
  bcf_02940: methyl-accepting chemotaxis protein [K03406]
  bcf_05015: sensor histidine kinase/response regulator [K03407; EC 2.7.13.3]
  bcf_08225: Signal transduction histidine kinase CheA [K03407; EC 2.7.13.3]
  bcf_08220: Chemotaxis regulator - transmits chemoreceptor signals to flagelllar motor components CheY [K03413]
  bcf_08355: Chemotaxis protein CheV [K03415]
  bcf_03435: Ribose ABC transport system, periplasmic ribose-binding protein RbsB [K10439]
